Glycerophospholipid metabolism - Allobosea sp. 685
KEGG pathway bose00564
Organism: Allobosea sp. 685 (Prokaryotes > Bacteria > Alphaproteobacteria > Allobosea)
Projected from a reference pathway through KEGG orthologs, so not all of it need apply to this organism.
Only part of this genome's gene assignments is listed here.
Class: Metabolism > Lipid metabolism

[Phosphatidylcholine (PC) biosynthesis, PE => PC (module M00091, complete in this genome)]
1. Phosphatidylethanolamine => Phosphatidyl-N-methylethanolamine. S-Adenosyl-L-methionine + Phosphatidylethanolamine <=> S-Adenosyl-L-homocysteine + Phosphatidyl-N-methylethanolamine (R02056, EC 2.1.1.17). Catalysed by phosphatidylethanolamine/phosphatidyl-N-methylethanolamine N-methyltransferase: RMR04_06905.
2. Phosphatidyl-N-methylethanolamine => Phosphatidyl-N-dimethylethanolamine. S-Adenosyl-L-methionine + Phosphatidyl-N-methylethanolamine <=> S-Adenosyl-L-homocysteine + Phosphatidyl-N-dimethylethanolamine (R03424, EC 2.1.1.71). Catalysed by phosphatidylethanolamine/phosphatidyl-N-methylethanolamine N-methyltransferase: RMR04_06905.
3. Phosphatidyl-N-dimethylethanolamine => Phosphatidylcholine. S-Adenosyl-L-methionine + Phosphatidyl-N-dimethylethanolamine <=> S-Adenosyl-L-homocysteine + Phosphatidylcholine (R01320, EC 2.1.1.71). Catalysed by phosphatidylethanolamine/phosphatidyl-N-methylethanolamine N-methyltransferase: RMR04_06905.

[Further reactions]
* sn-Glycerol 3-phosphate => 1-Acyl-sn-glycerol 3-phosphate. Acyl phosphate + sn-Glycerol 3-phosphate <=> 1-Acyl-sn-glycerol 3-phosphate + Orthophosphate (R12241, EC 2.3.1.275). Catalysed by acyl phosphate:glycerol-3-phosphate acyltransferase: plsY (RMR04_15975).
* Ethanolamine <=> Acetaldehyde. Ethanolamine <=> Acetaldehyde + Ammonia (R00749, EC 4.3.1.7). Catalysed by ethanolamine ammonia-lyase small subunit: eutC (RMR04_25535).
* CDP-diacylglycerol => Phosphatidylglycerophosphate. CDP-diacylglycerol + sn-Glycerol 3-phosphate <=> CMP + Phosphatidylglycerophosphate (R01801, EC 2.7.8.5). Catalysed by CDP-diacylglycerol---glycerol-3-phosphate 3-phosphatidyltransferase: pgsA (RMR04_07470).

[Other genes on the map]
* RMR04_03245: alpha/beta hydrolase [K01048; EC 3.1.1.5]

[Modules complete in this genome]
* Phosphatidylcholine (PC) biosynthesis, PE => PC (M00091)
